Path2Models BMID000000141981: Alanine, aspartate and glutamate metabolism
Organism: Bifidobacterium adolescentis (strain ATCC 15703 / DSM 20083 / NCTC 11814 / E194a)
24 reactions and 43 genes.
The model assigns no subsystems; reactions are grouped by the KEGG pathway of their KEGG reaction, so a group may be only a fragment of its pathway. Arrows are two-way because the pipeline did not curate directions.

- H2O + L-glutamine zwitterion + 5-phosphoribosyl diphosphate ⇌ diphosphate(3-) + 5-phosphonato-D-ribosylaminium(1-) + L-glutamate in the intracellular. 5-phosphoribosylamine:diphosphate phospho-alpha-D-ribosyltransferase (glutamate-amidating) (EC 2.4.2.14), encoded by purF [BAD_0521] or MetaCyc_GHPT_549_MONOMER.
- H2O + 2 ATP + L-glutamine zwitterion + bicarbonate ⇌ 2 H(+) + carbamoyl phosphate(2-) + 2 ADP + L-glutamate + phosphate in the intracellular. hydrogen-carbonate:L-glutamine amido-ligase (ADP-forming, carbamate-phosphorylating) (EC 6.3.5.5), encoded by carA [BAD_0535] or carB [BAD_0536] or MetaCyc_GHPT_566_MONOMER or MetaCyc_GHPT_565_MONOMER.
- H(+) + N-carbamoyl-L-aspartate(2-) + phosphate ⇌ carbamoyl phosphate(2-) + L-aspartate(1-) in the intracellular. carbamoyl-phosphate:L-aspartate carbamoyltransferase (EC 2.1.3.2), encoded by pyrB [BAD_0759] or BAD_RS04050 [BAD_0760] or MetaCyc_GHPT_795_MONOMER or MetaCyc_GHPT_796_MONOMER.
- H(+) + IMP(2-) + L-aspartate(1-) + GTP ⇌ 2 H(+) + GDP(2-) + N(6)-(1,2-dicarboxylatoethyl)-AMP(4-) + phosphate in the intracellular. IMP:L-aspartate ligase (GDP-forming) (EC 6.3.4.4), encoded by BAD_RS00350 [BAD_0067] or MetaCyc_GHPT_72_MONOMER.
- AMP + fumarate(2-) ⇌ N(6)-(1,2-dicarboxylatoethyl)-AMP(4-) in the intracellular. N6-(1,2-dicarboxyethyl)AMP AMP-lyase (fumarate-forming) (EC 4.3.2.2), encoded by purB [BAD_0554] or MetaCyc_GHPT_584_MONOMER.
- H2O + ATP + L-glutamine zwitterion + L-aspartate(1-) ⇌ H(+) + diphosphate(3-) + AMP + L-asparagine zwitterion + L-glutamate in the intracellular. L-aspartate:L-glutamine amido-ligase (AMP-forming) (EC 6.3.5.4), encoded by asnB [BAD_1077] or BAD_RS00305 [BAD_0059] or gltB [BAD_0748] or BAD_RS03995 [BAD_0749] or MetaCyc_GHPT_1124_MONOMER.
- NH4(+) + L-aspartate(1-) ⇌ L-asparagine zwitterion + H2O in the intracellular. L-Asparagine amidohydrolase (EC 3.5.1.1, 3.5.1.38, 3.5.5.4), encoded by BAD_RS00305 [BAD_0059] or asnB [BAD_1077] or MetaCyc_GHPT_63_MONOMER.
- H(+) + diphosphate(3-) + AMP + L-asparagine zwitterion ⇌ NH4(+) + ATP + L-aspartate(1-) in the intracellular. L-aspartate:ammonia ligase (AMP-forming) (EC 6.3.1.1, 6.3.5.4), encoded by BAD_RS00305 [BAD_0059] or asnB [BAD_1077] or MetaCyc_GHPT_1124_MONOMER.
- D-aspartate(1-) ⇌ L-aspartate(1-) in the intracellular. aspartate racemase (EC 5.1.1.13), encoded by BAD_RS05775 [BAD_1087] or MetaCyc_GHPT_1134_MONOMER.
- oxaloacetate + L-glutamate ⇌ 2-oxoglutarate + L-aspartate(1-) in the intracellular. L-Aspartate:2-oxoglutarate aminotransferase (EC 2.6.1.1), encoded by BAD_RS01035 [BAD_0196] or BAD_RS04450 [BAD_0831] or MetaCyc_GHPT_1274_MONOMER or MetaCyc_GHPT_204_MONOMER or MetaCyc_GHPT_254_MONOMER.
- pyruvate + L-glutamate ⇌ 2-oxoglutarate + L-alanine zwitterion in the intracellular. L-Alanine:2-oxoglutarate aminotransferase (EC 2.6.1.2), encoded by BAD_RS04450 [BAD_0831] or BAD_RS01035 [BAD_0196] or MetaCyc_GHPT_874_MONOMER.
- H(+) + 2-oxoglutarate + L-glutamine zwitterion + NADPH ⇌ NADP(+) + 2 L-glutamate in the intracellular. L-Glutamate:NADP+ oxidoreductase (transaminating) (EC 1.4.1.13), encoded by gltB [BAD_0748] or BAD_RS03995 [BAD_0749] or gdhA [BAD_0008] or BAD_RS01035 [BAD_0196] or asnB [BAD_1077] or MetaCyc_GHPT_784_MONOMER or MetaCyc_GHPT_785_MONOMER.
- H(+) + NADH(2-) + 2-oxoglutarate + L-glutamine zwitterion ⇌ NAD(+) + 2 L-glutamate in the intracellular. L-glutamate:NAD+ oxidoreductase (transaminating) (EC 1.4.1.14), encoded by gltB [BAD_0748] or BAD_RS03995 [BAD_0749] or gdhA [BAD_0008] or BAD_RS01035 [BAD_0196] or asnB [BAD_1077].
- H2O + NADP(+) + L-glutamate ⇌ H(+) + NH4(+) + 2-oxoglutarate + NADPH in the intracellular. L-Glutamate:NADP+ oxidoreductase (deaminating) (EC 1.4.1.13, 1.4.1.2, 1.4.1.3, 1.4.1.4), encoded by gdhA [BAD_0008] or BAD_RS01035 [BAD_0196] or gltB [BAD_0748] or BAD_RS03995 [BAD_0749] or MetaCyc_GHPT_784_MONOMER or MetaCyc_GHPT_8_MONOMER or MetaCyc_GHPT_785_MONOMER.
- H2O + NAD(+) + L-glutamate ⇌ H(+) + NADH(2-) + NH4(+) + 2-oxoglutarate in the intracellular. L-glutamate:NAD+ oxidoreductase (deaminating) (EC 1.4.1.2, 1.4.1.3, 1.4.1.4), encoded by gdhA [BAD_0008] or BAD_RS01035 [BAD_0196] or gltB [BAD_0748] or BAD_RS03995 [BAD_0749].
- H2O + L-alanine zwitterion + NAD(+) ⇌ H(+) + NADH(2-) + NH4(+) + pyruvate in the intracellular. L-Alanine:NAD+ oxidoreductase (deaminating) (EC 1.4.1.1), encoded by BAD_RS04450 [BAD_0831].
- H(+) + L-glutamine zwitterion + ADP + phosphate ⇌ NH4(+) + ATP + L-glutamate in the intracellular. L-Glutamate:ammonia ligase (ADP-forming) (EC 6.3.1.2), encoded by glnA [BAD_0943] or glnA [BAD_1123] or MetaCyc_GHPT_990_MONOMER or MetaCyc_GHPT_1170_MONOMER.
- L-glutamine zwitterion + beta-D-fructofuranose 6-phosphate(2-) ⇌ 2-ammonio-2-deoxy-D-glucopyranose 6-phosphate(1-) + L-glutamate in the intracellular. L-glutamine:D-fructose-6-phosphate isomerase (deaminating) (EC 2.6.1.16), encoded by glmS [BAD_0473] or BAD_RS08260 [BAD_1569] or MetaCyc_GHPT_497_MONOMER.
- H2O + L-glutamine zwitterion ⇌ NH4(+) + L-glutamate in the intracellular. L-Glutamine amidohydrolase (EC 1.4.1.13, 1.4.7.1, 3.5.1.2, 3.5.1.38, 4.3.3.6, 6.3.5.4, 6.3.5.5), encoded by glnA [BAD_0943] or glnA [BAD_1123] or MetaCyc_GHPT_566_MONOMER or MetaCyc_GHPT_784_MONOMER or MetaCyc_GHPT_1124_MONOMER or MetaCyc_GHPT_1463_MONOMER or MetaCyc_GHPT_565_MONOMER or MetaCyc_GHPT_785_MONOMER.
- 3 H(+) + carbamoyl phosphate(2-) + 2 ADP + phosphate ⇌ CO(2) + NH4(+) + H2O + 2 ATP in the intracellular. Carbon-dioxide:ammonia ligase (ADP-forming,carbamate-phosphorylating) (EC 6.3.4.16), encoded by MetaCyc_GHPT_566_MONOMER.
- pyruvate + glycine ⇌ L-alanine zwitterion + glyoxylate in the intracellular. L-Alanine:glyoxylate aminotransferase (EC 2.6.1.44), encoded by BAD_RS04450 [BAD_0831].
- pyruvate + L-aspartate(1-) ⇌ L-alanine zwitterion + oxaloacetate in the intracellular. L-alanine:oxaloacetate aminotransferase (EC 2.6.1.12), encoded by BAD_RS04450 [BAD_0831].
- H(+) + diphosphate(3-) + AMP + (N(omega)-L-arginino)succinate(1-) ⇌ L-citrulline zwitterion + ATP + L-aspartate(1-) in the intracellular. L-Citrulline:L-aspartate ligase (AMP-forming) (EC 6.3.4.5), encoded by BAD_RS04920 [BAD_0919] or MetaCyc_GHPT_966_MONOMER.
- L-argininium(1+) + fumarate(2-) ⇌ (N(omega)-L-arginino)succinate(1-) in the intracellular. 2-(Nomega-L-arginino)succinate arginine-lyase (fumarate-forming) (EC 4.3.2.1), encoded by argH [BAD_0918] or MetaCyc_GHPT_965_MONOMER.